Microcystis_aeruginosa_PCC_9701_net_KBase_model (jackmeersman/ComputationalBiologyResearch): Methane metabolism
Organism: Microcystis aeruginosa PCC 9701
4 reactions and 7 genes.
The model file names no subsystems; reactions are grouped by the subsystem or pathway that their identifiers have in BiGG, VMH, KEGG or MetaCyc, so a group may be only a fragment of its pathway.

1. S-(hydroxymethyl)glutathione dehydrogenase, EC 1.-.-.-, 1.1.1.284
   NAD + S-(Hydroxymethyl)glutathione ⇌ NADH + H+ + S-Formylglutathione  (cytosol_0)
   Genes: kb|g.27461.CDS.2691

2. ATP:D-fructose-6-phosphate 1-phosphotransferase, EC 2.7.1.11
   ATP + D-fructose-6-phosphate ⇌ ADP + H+ + D-fructose-1,6-bisphosphate  (cytosol_0)
   Genes: kb|g.27461.CDS.4029 or kb|g.27461.CDS.260

3. D-Fructose-1,6-bisphosphate 1-phosphohydrolase, EC 3.1.3.11
   H2O + D-fructose-1,6-bisphosphate → Phosphate + D-fructose-6-phosphate  (cytosol_0)
   Genes: ((kb|g.27461.CDS.995)) or ((kb|g.27461.CDS.4200))

4. D fructose 1 6 bisphosphate D glyceraldehyde 3 phosphate lyase glycerone phosphate forming, EC 4.1.2.13
   D-fructose-1,6-bisphosphate ⇌ Glycerone-phosphate + Glyceraldehyde3-phosphate  (cytosol_0)
   Genes: kb|g.27461.CDS.956 or kb|g.27461.CDS.4431

Genes: kb|g.27461.CDS.4029, kb|g.27461.CDS.260, kb|g.27461.CDS.2691, kb|g.27461.CDS.995, kb|g.27461.CDS.4200, kb|g.27461.CDS.956, kb|g.27461.CDS.4431